output_pathwaytools_ec042 (PaulineGHG/aucomana): UTP and CTP dephosphorylation I
Organism: an organism or community that the file does not name
3 reactions and 6 genes.

1. CTP synthetase
   ATP + L-glutamine + UTP + H2O → 2 H+ + ADP + phosphate + CTP + L-glutamate  (cytosol)
   Genes: EC042_2979

2. 5'-nucleotidase
   UMP + H2O → uridine + phosphate  (cytosol)
   Genes: (EC042_4870) or (EC042_0520) or (EC042_4316) or (EC042_2532) or (EC042_2938)

3. 5'-nucleotidase
   CMP + H2O → cytidine + phosphate  (cytosol)
   Genes: (EC042_4870) or (EC042_0520) or (EC042_4316) or (EC042_2532) or (EC042_2938)

Genes: EC042_2979, EC042_4870, EC042_0520, EC042_4316, EC042_2532, EC042_2938